One subsystem of AGORA2 Escherichia coli KTE236, a genome-scale metabolic model of Escherichia coli KTE236, version 2.01: 4 reactions and 8 genes.

1. Diphosphomevalonate Decarboxylase, Cytosol
   (R)-5-Diphosphomevalonate + ATP -> ADP + CO2 + Isopentenyl diphosphate + phosphate  (cytosol)
   Genes: WP_001550408.1

2. Isopentenyl-Diphosphate D-Isomerase, EC 5.3.3.2
   Isopentenyl diphosphate <-> Dimethylallyl diphosphate  (cytosol)
   Genes: A197_RS05590 or WP_001192799.1

3. (2E,6E)-farnesyl-diphosphate diphosphate-lyase(alpha-farnesene-forming)
   Farnesyl diphosphate <-> alpha-Farnesene + Diphosphate  (cytosol)
   Genes: WP_001551407.1 or A197_RS08505

4. Mevalonate Kinase (ATP) Cytosol
   ATP + (R)-mevalonate -> (R)-5-phosphonatomevalonate(3-) + ADP + H+  (cytosol)
   Genes: WP_001550716.1 or A197_RS08405 or WP_001551858.1

Genes: WP_001550408.1, WP_001551407.1, A197_RS08505, A197_RS05590, WP_001192799.1, WP_001550716.1, A197_RS08405, WP_001551858.1

Subsystem: Squalene and cholesterol synthesis